Lactobacillus acetotolerans DSM 20749 = JCM 3825 (Tjmoutinho/Lactobacillus): Reactions with no subsystem (part 2 of 2)
Organism: Lactobacillus acetotolerans DSM 20749 = JCM 3825
252 reactions and 292 genes.

- CTP + 1,2-ditetradec-7-enoyl-sn-glycerol 3-phosphate <-> PPi + H+ + CDP-1,2-ditetradec-7-enoylglycerol in the cytosol. CDP-diacylglycerol synthetase (n-C14:1) (EC 2.7.7.41), encoded by 1423714_._3_._peg_._1120.
- Glycerol-3-phosphate + CDP-1,2-ditetradec-7-enoylglycerol <-> CMP + Phosphatidylglycerophosphate ditetradec-7-enoyl in the cytosol. Phosphatidylglycerol synthase (n-C14:1) (EC 2.7.8.5), encoded by 1423714_._3_._peg_._1442.
- H2O + Glycerophosphoglycerol -> H+ + Glycerol-3-phosphate + Glycerol in the cytosol. Glycerophosphodiester phosphodiesterase (Glycerophosphoglycerol) (EC 3.1.4.46), encoded by 1423714_._3_._peg_._14 or 1423714_._3_._peg_._1631 or 1423714_._3_._peg_._904.
- Glycerol-3-phosphate + CDP-1,2-diisopentadecanoylglycerol <-> CMP + Diisopentadecanoylphosphatidylglycerophosphate in the cytosol. isopentadecanoyl-CDPdiacylglycerol:sn-glycerol-3-phosphate 3-phosphatidyltransferase (EC 2.7.8.5), encoded by 1423714_._3_._peg_._1442.
- Glycerol-3-phosphate + CDP-1,2-dianteisopentadecanoylglycerol <-> CMP + Dianteisopentadecanoylphosphatidylglycerophosphate in the cytosol. anteisopentadecanoyl-CDPdiacylglycerol:sn-glycerol-3-phosphate 3-phosphatidyltransferase (EC 2.7.8.5), encoded by 1423714_._3_._peg_._1442.
- Glycerol-3-phosphate + CDP-1,2-dihexadecanoylglycerol <-> CMP + Phosphatidylglycerophosphate dihexadecanoyl in the cytosol. Phosphatidylglycerol synthase (n-C16:0) (EC 2.7.8.5), encoded by 1423714_._3_._peg_._1442.
- Glycerol-3-phosphate + CDP-1,2-dioctadec-11-enoylglycerol <-> CMP + Phosphatidylglycerophosphate dioctadec-11-enoyl in the cytosol. Phosphatidylglycerol synthase (n-C18:1) (EC 2.7.8.5), encoded by 1423714_._3_._peg_._1442.
- Glycerol-3-phosphate + CDP-1,2-dioctadecanoylglycerol <-> CMP + Phosphatidylglycerophosphate dioctadecanoyl in the cytosol. Phosphatidylglycerol synthase (n-C18:0) (EC 2.7.8.5), encoded by 1423714_._3_._peg_._1442.
- H2O + Phosphatidylglycerophosphate dioctadecanoyl -> Phosphate + H+ + Phosphatidylglycerol dioctadecanoyl in the cytosol. phosphatidylglycerol phosphate phosphatase (n-C18:0) (EC 3.1.3.27), no gene assigned.
- 2 Phosphatidylglycerol dioctadecanoyl -> Glycerol + Stearoylcardiolipin (B. subtilis) in the cytosol. stearoyl-cardiolipin synthase, no gene assigned.
- Glycerol-3-phosphate + CDP-1,2-ditetradecanoylglycerol <-> CMP + Phosphatidylglycerophosphate ditetradecanoyl in the cytosol. Phosphatidylglycerol synthase (n-C14:0) (EC 2.7.8.5), encoded by 1423714_._3_._peg_._1442.
- Glycerol-3-phosphate + CDP-1,2-diisotetradecanoylglycerol <-> CMP + Diisotetradecanoylphosphatidylglycerophosphate in the cytosol. isotetradecanoyl-CDPdiacylglycerol:sn-glycerol-3-phosphate 3-phosphatidyltransferase (EC 2.7.8.5), encoded by 1423714_._3_._peg_._1442.
- Glycerol-3-phosphate + CDP-1,2-didodecanoylglycerol <-> CMP + Phosphatidylglycerophosphate didodecanoyl in the cytosol. Phosphatidylglycerol synthase (n-C12:0) (EC 2.7.8.5), encoded by 1423714_._3_._peg_._1442.
- Glycerol-3-phosphate + CDP-1,2-dihexadec-9-enoylglycerol <-> CMP + Phosphatidylglycerophosphate dihexadec-9-enoyl in the cytosol. Phosphatidylglycerol synthase (n-C16:1) (EC 2.7.8.5), encoded by 1423714_._3_._peg_._1442.
- 2 H+ + Glycerol-3-phosphate + ocdca -> H2O + 2-octadecanoyl-sn-glycerol 3-phosphate in the cytosol. Lysophospholipase L2 (2-acylglycerophosphotidate, n-C18:0) (EC 3.1.1.5), no gene assigned.
- H+ + ocdca + 2-octadecanoyl-sn-glycerol 3-phosphate -> H2O + 1,2-dioctadecanoyl-sn-glycerol 3-phosphate in the cytosol. Phospholipase A1 (phosphatidate, n-C18:0) (periplasm) (EC 3.1.1.32), no gene assigned.
- CTP + 1,2-dioctadecanoyl-sn-glycerol 3-phosphate <-> PPi + H+ + CDP-1,2-dioctadecanoylglycerol in the cytosol. CDP-diacylglycerol synthetase (n-C18:0) (EC 2.7.7.41), encoded by 1423714_._3_._peg_._1120.
- L-Serine + CDP-1,2-dioctadecanoylglycerol -> CMP + 2 H+ + phosphatidylserine dioctadecanoyl in the cytosol. Phosphatidylserine syntase (n-C18:0) (EC 2.7.8.8), no gene assigned.
- 2 H+ + phosphatidylserine dioctadecanoyl -> CO2 + phosphatidylethanolamine dioctadecanoyl in the cytosol. Phosphatidylserine decarboxylase (n-C18:0) (EC 4.1.1.65), no gene assigned.
- H2O + 1,2-dioctadecanoyl-sn-glycerol 3-phosphate -> Phosphate + H+ + 1,2-Diacyl-sn-glycerol dioctadecanoyl in the cytosol. Phosphatidate phosphatase (n-C18:0) (EC 3.1.3.4), no gene assigned.
- UDP-glucose + 1,2-Diacyl-sn-glycerol dioctadecanoyl -> UDP + Monoglucosyl-1,2 distearoylglycerol in the cytosol. stearoyl-UDP-glucosyltransferase (monoglucosyl), no gene assigned.
- UDP-glucose + Monoglucosyl-1,2 distearoylglycerol -> UDP + Diglucosyl-1,2 distearoylglycerol in the cytosol. stearoyl-UDP-glucosyltransferase (diglucosyl), no gene assigned.
- 24 CDPglycerol + Diglucosyl-1,2 distearoylglycerol <-> 24 CMP + 24 H+ + Stearoyllipoteichoic acid (n=24), linked, unsubstituted in the cytosol. stearoyl-lipoteichoic acid synthesis (n=24), linked, unsubstituted (EC 2.7.8.12), encoded by 1423714_._3_._peg_._927 or 1423714_._3_._peg_._928 or 1423714_._3_._peg_._929.
- 24 UDP-glucose + Stearoyllipoteichoic acid (n=24), linked, unsubstituted <-> 24 UDP + Stearoyllipoteichoic acid (n=24), linked, glucose substituted in the cytosol. stearoyl-lipoteichoic acid synthesis (n=24), linked, glucose substituted (EC 2.4.1.52), encoded by 1423714_._3_._peg_._917 or 1423714_._3_._peg_._918 or 1423714_._3_._peg_._919.
- 24 ATP + 24 D-Alanine + Stearoyllipoteichoic acid (n=24), linked, unsubstituted -> 24 PPi + 24 AMP + 48 H+ + Stearoyllipoteichoic acid (n=24), linked, D-alanine substituted in the cytosol. stearoyl-lipoteichoic acid synthesis (n=24), unlinked, D-alanine substituted, encoded by 1423714_._3_._peg_._779 or 1423714_._3_._peg_._780.
- 24 UDP-N-acetylglucosamine + Stearoyllipoteichoic acid (n=24), linked, unsubstituted -> 24 UDP + Stearoyllipoteichoic acid (n=24), linked, N-acetyl-D-glucosamine in the cytosol. stearoyl-lipoteichoic acid synthesis (n=24), linked, N-acetylglucosamine substituted (EC 2.7.8.-), no gene assigned.
- CMP-N-acetylneuraminate + GD1a <-> CMP + H+ + GT1b in the cytosol. rxn03185 (EC 2.4.99.8), encoded by 1423714_._3_._peg_._530 or 1423714_._3_._peg_._531.
- ATP + Volemulose <-> ADP + Sedoheptulose 1-phosphate in the cytosol. ATP:sedoheptulose 1-phosphotransferase (EC 2.7.1.3), encoded by 1423714_._3_._peg_._1964 or 1423714_._3_._peg_._1965 or 1423714_._3_._peg_._1966.
- NADH + 2 H+ + Riboflavin <-> NAD + Reduced riboflavin in the cytosol. reduced-riboflavin:NAD+ oxidoreductase (EC 1.5.1.30, 1.5.1.41), encoded by 1423714_._3_._peg_._536.
- NAD + TTP <-> NADP + H+ + dTDP in the cytosol. NAD kinase (dTTP) (EC 2.7.1.23), encoded by 1423714_._3_._peg_._1404 or 1423714_._3_._peg_._1405.
- H2O + gly-pro-L -> Glycine + L-Proline in the cytosol. methionyl aminopeptidase, encoded by 1423714_._3_._peg_._1476 or 1423714_._3_._peg_._2292.
- CTP + 1,2-diisotetradecanoyl-sn-glycerol 3-phosphate <-> PPi + H+ + CDP-1,2-diisotetradecanoylglycerol in the cytosol. isotetradecanoyl-phosphatidate cytidylyltransferase (EC 2.7.7.41), encoded by 1423714_._3_._peg_._1120.
- L-Lactate + Ubiquinone-8 -> Pyruvate + Ubiquinol-8 in the cytosol. lactate oxidation (EC 1.1.2.3), encoded by 1423714_._3_._peg_._1556 or 1423714_._3_._peg_._1557 or 1423714_._3_._peg_._2081 or 1423714_._3_._peg_._2119 or 1423714_._3_._peg_._2142.
- H2O + H+ + Biuret <-> CO2 + NH3 + Urea in the cytosol. Biuret amidohydrolase (EC 3.5.1.84), encoded by 1423714_._3_._peg_._247 or 1423714_._3_._peg_._248 or 1423714_._3_._peg_._2610.
- NADH + H+ + 14-methyl-trans-pentadec-2-enoyl-ACP -> NAD + 14-methyl-pentadecanoyl-ACP in the cytosol. 14-methyl-trans-pentadec-2-enoyl-ACP:NAD+ oxidoreductase (A-specific) (EC 1.3.1.0), encoded by 1423714_._3_._peg_._2024.
- ATP + NH3 + Undecaprenyl-diphospho-N-acetylmuramoyl-(N-acetylglucosamine)-L-alanyl-D-glutamyl-L-lysyl-D-alanyl-D-alanine -> ADP + Phosphate + H+ + Undecaprenyl-diphospho-N-acetylmuramoyl-(N-acetylglucosamine)-L-alanyl-D-glutaminyl-L-lysyl-D-alanyl-D-alanine in the cytosol. Undecaprenyl-diphospho-N-acetylmuramoyl-(N-acetylglucosamine)- (EC 6.3.1.2), encoded by 1423714_._3_._peg_._2140 or 1423714_._3_._peg_._2141.
- NADH + H+ + 10-methyl-trans-undec-2-enoyl-ACP -> NAD + 10-methyl-undecanoyl-ACP in the cytosol. 10-methyl-trans-undec-2-enoyl-ACP:NAD+ oxidoreductase (A-specific) (EC 1.3.1.0), encoded by 1423714_._3_._peg_._2024.
- Malonyl-acyl-carrierprotein- + 10-methyl-undecanoyl-ACP -> CO2 + ACP + 12-methyl-3-oxo-tridecanoyl-ACP in the cytosol. 10-methyl-undecanoyl-ACP:malonyl-[acyl-carrier-protein] C-acyltransferase (decarboxylating) (EC 2.3.1.0), encoded by (1423714_._3_._peg_._2007 or 1423714_._3_._peg_._2008) and (1423714_._3_._peg_._2012 or 1423714_._3_._peg_._2013 or 1423714_._3_._peg_._2014).
- NADH + H+ + 6-methyl-trans-hept-2-enoyl-ACP -> NAD + 6-methyl-heptanoyl-ACP in the cytosol. 6-methyl-trans-hept-2-enoyl-ACP:NAD+ oxidoreductase (A-specific) (EC 1.3.1.0), encoded by 1423714_._3_._peg_._2024.
- Malonyl-acyl-carrierprotein- + 6-methyl-heptanoyl-ACP -> CO2 + ACP + 8-methyl-3-oxo-nonanoyl-ACP in the cytosol. 6-methyl-heptanoyl-ACP:malonyl-[acyl-carrier-protein] C-acyltransferase (decarboxylating) (EC 2.3.1.0), encoded by (1423714_._3_._peg_._2007 or 1423714_._3_._peg_._2008) and (1423714_._3_._peg_._2012 or 1423714_._3_._peg_._2013 or 1423714_._3_._peg_._2014).
- H+ + dATP + GMP <-> GDP + dADP in the cytosol. guanylate kinase (GMP:dATP), encoded by 1423714_._3_._peg_._520 or 1423714_._3_._peg_._521.
- NAD + 5beta-Cholestane-3alpha,7alpha,26-triol <-> NADH + H+ + 3alpha,7alpha-Dihydroxy-5beta-cholestan-26-al in the cytosol. rxn03282 (EC 1.1.1.1), encoded by 1423714_._3_._peg_._2500 or 1423714_._3_._peg_._2501.
- H2O + Brachiose -> 2 D-Glucose in the cytosol. Isomaltose 6-alpha-D-glucanohydrolase (EC 3.2.1.10), encoded by 1423714_._3_._peg_._1519 or 1423714_._3_._peg_._1520 or 1423714_._3_._peg_._1521.
- H2O + Maltopentaose <-> D-Glucose + Maltotetraose in the cytosol. Maltodextrin glucosidase (maltopentaose), encoded by 1423714_._3_._peg_._1519 or 1423714_._3_._peg_._1520 or 1423714_._3_._peg_._1521.
- H2O + Maltohexaose <-> D-Glucose + Maltopentaose in the cytosol. Maltodextrin glucosidase (maltohexaose), encoded by 1423714_._3_._peg_._1519 or 1423714_._3_._peg_._1520 or 1423714_._3_._peg_._1521.
- H2O + Maltotetraose <-> D-Glucose + Amylotriose in the cytosol. Maltodextrin glucosidase (maltotetraose), encoded by 1423714_._3_._peg_._1519 or 1423714_._3_._peg_._1520 or 1423714_._3_._peg_._1521.
- D-Glucose <-> D-Fructose in the cytosol. D-glucose aldose-ketose-isomerase (EC 5.3.1.5), encoded by 1423714_._3_._peg_._2555.
- H2O + Maltoheptaose <-> D-Glucose + Maltohexaose in the cytosol. Maltodextrin glucosidase (maltoheptaose), encoded by 1423714_._3_._peg_._1519 or 1423714_._3_._peg_._1520 or 1423714_._3_._peg_._1521.
- -> RNA transcription in the cytosol. RNA transcription, encoded by (1423714_._3_._peg_._1201 or 1423714_._3_._peg_._1202) and (1423714_._3_._peg_._164 or 1423714_._3_._peg_._165) and (1423714_._3_._peg_._204 or 1423714_._3_._peg_._205 or 1423714_._3_._peg_._206) and 1423714_._3_._peg_._1135 and 1423714_._3_._peg_._1200 and 1423714_._3_._peg_._203 and 1423714_._3_._peg_._2369 and 1423714_._3_._peg_._469 and 1423714_._3_._peg_._700.
- CTP + 1,2-didodecanoyl-sn-glycerol 3-phosphate <-> PPi + H+ + CDP-1,2-didodecanoylglycerol in the cytosol. CDP-diacylglycerol synthetase (n-C12:0) (EC 2.7.7.41), encoded by 1423714_._3_._peg_._1120.
- alpha-D-Hexose 1-phosphate <-> alpha-D-Hexose 6-phosphate in the cytosol. alpha-D-Hexose 1-phosphate 1,6-phosphomutase (EC 5.4.2.2), encoded by 1423714_._3_._peg_._1531.
- H2O + Ala-Leu -> L-Alanine + L-Leucine in the cytosol. aminopeptidase (EC 3.4.13.18), encoded by 1423714_._3_._peg_._1476 or 1423714_._3_._peg_._2292.
- 24 CDPglycerol + Diglucosyl-1,2 diisotetradecanoylglycerol <-> 24 CMP + 24 H+ + Isotetradecanoyllipoteichoic acid (n=24), linked, unsubstituted in the cytosol. isotetradecanoyl-lipoteichoic acid synthesis (n=24), linked, unsubstituted (EC 2.7.8.12), encoded by 1423714_._3_._peg_._927 or 1423714_._3_._peg_._928 or 1423714_._3_._peg_._929.
- 24 ATP + 24 D-Alanine + Isotetradecanoyllipoteichoic acid (n=24), linked, unsubstituted -> 24 PPi + 24 AMP + 48 H+ + Isotetradecanoyllipoteichoic acid (n=24), linked, D-alanine substituted in the cytosol. isotetradecanoyl-lipoteichoic acid synthesis (n=24), unlinked, D-alanine substituted, encoded by 1423714_._3_._peg_._779 or 1423714_._3_._peg_._780.
- 24 UDP-glucose + Isotetradecanoyllipoteichoic acid (n=24), linked, unsubstituted <-> 24 UDP + Isotetradecanoyllipoteichoic acid (n=24), linked, glucose substituted in the cytosol. isotetradecanoyl-lipoteichoic acid synthesis (n=24), linked, glucose substituted (EC 2.4.1.52), encoded by 1423714_._3_._peg_._917 or 1423714_._3_._peg_._918 or 1423714_._3_._peg_._919.
- NAD + Secondary alcohol <-> NADH + H+ + Ketone in the cytosol. Secondary_alcohol:NAD+ oxidoreductase (EC 1.1.1.1), encoded by 1423714_._3_._peg_._2500 or 1423714_._3_._peg_._2501.
- -> Protein biosynthesis in the cytosol. Protein biosynthesis, encoded by (1423714_._3_._peg_._1241 or 1423714_._3_._peg_._1242 or 1423714_._3_._peg_._1243) and (1423714_._3_._peg_._1293 or 1423714_._3_._peg_._1294 or 1423714_._3_._peg_._1295) and (1423714_._3_._peg_._131 or 1423714_._3_._peg_._132) and (1423714_._3_._peg_._1310 or 1423714_._3_._peg_._1311 or 1423714_._3_._peg_._1312) and (1423714_._3_._peg_._133 or 1423714_._3_._peg_._134) and (1423714_._3_._peg_._1584 or 1423714_._3_._peg_._1585) and (1423714_._3_._peg_._1586 or 1423714_._3_._peg_._1587) and (1423714_._3_._peg_._180 or 1423714_._3_._peg_._181) and (1423714_._3_._peg_._184 or 1423714_._3_._peg_._185) and (1423714_._3_._peg_._187 or 1423714_._3_._peg_._188) and (1423714_._3_._peg_._1938 or 1423714_._3_._peg_._1939) and (1423714_._3_._peg_._194 or 1423714_._3_._peg_._195) and (1423714_._3_._peg_._197 or 1423714_._3_._peg_._198) and (1423714_._3_._peg_._2069 or 1423714_._3_._peg_._2070) and (1423714_._3_._peg_._2114 or 1423714_._3_._peg_._2115) and (1423714_._3_._peg_._2116 or 1423714_._3_._peg_._2117) and (1423714_._3_._peg_._2366 or 1423714_._3_._peg_._2367) and (1423714_._3_._peg_._2399 or 1423714_._3_._peg_._2400 or 1423714_._3_._peg_._2401) and (1423714_._3_._peg_._2416 or 1423714_._3_._peg_._2417) and (1423714_._3_._peg_._2437 or 1423714_._3_._peg_._2438 or 1423714_._3_._peg_._2439) and (1423714_._3_._peg_._315 or 1423714_._3_._peg_._316 or 1423714_._3_._peg_._317) and (1423714_._3_._peg_._37 or 1423714_._3_._peg_._38 or 1423714_._3_._peg_._39 or 1423714_._3_._peg_._40 or 1423714_._3_._peg_._41) and (1423714_._3_._peg_._511 or 1423714_._3_._peg_._512) and 1423714_._3_._peg_._102 and 1423714_._3_._peg_._118 and 1423714_._3_._peg_._155 and 1423714_._3_._peg_._156 and 1423714_._3_._peg_._163 and 1423714_._3_._peg_._166 and 1423714_._3_._peg_._167 and 1423714_._3_._peg_._168 and 1423714_._3_._peg_._175 and 1423714_._3_._peg_._176 and 1423714_._3_._peg_._177 and 1423714_._3_._peg_._1774 and 1423714_._3_._peg_._178 and 1423714_._3_._peg_._179 and 1423714_._3_._peg_._182 and 1423714_._3_._peg_._183 and 1423714_._3_._peg_._186 and 1423714_._3_._peg_._189 and 1423714_._3_._peg_._190 and 1423714_._3_._peg_._191 and 1423714_._3_._peg_._192 and 1423714_._3_._peg_._193 and 1423714_._3_._peg_._1941 and 1423714_._3_._peg_._1942 and 1423714_._3_._peg_._196 and 1423714_._3_._peg_._199 and 1423714_._3_._peg_._201 and 1423714_._3_._peg_._202 and 1423714_._3_._peg_._2061 and 1423714_._3_._peg_._2128 and 1423714_._3_._peg_._223 and 1423714_._3_._peg_._224 and 1423714_._3_._peg_._2355 and 1423714_._3_._peg_._2365 and 1423714_._3_._peg_._2506 and 1423714_._3_._peg_._2571 and 1423714_._3_._peg_._278 and 1423714_._3_._peg_._389 and 1423714_._3_._peg_._448 and 1423714_._3_._peg_._454 and 1423714_._3_._peg_._494 and 1423714_._3_._peg_._541 and 1423714_._3_._peg_._542 and 1423714_._3_._peg_._612 and 1423714_._3_._peg_._701 and 1423714_._3_._peg_._717 and 1423714_._3_._peg_._720 and 1423714_._3_._peg_._724 and 1423714_._3_._peg_._945 and 1423714_._3_._peg_._946 and 1423714_._3_._peg_._947.
- NAD + D-mannitol-1-phosphate <-> NADH + H+ + D-fructose-6-phosphate in the cytosol. D-Mannitol-1-phosphate:NAD+ 5-oxidoreductase (EC 1.1.1.17), encoded by (1423714_._3_._peg_._1683 or 1423714_._3_._peg_._1684) or (1423714_._3_._peg_._1683 or 1423714_._3_._peg_._1684).
- ITP + D-fructose-6-phosphate <-> H+ + IDP + D-fructose-1,6-bisphosphate in the cytosol. ITP:D-fructose-6-phosphate 1-phosphotransferase (EC 2.7.1.11), encoded by 1423714_._3_._peg_._669 or 1423714_._3_._peg_._670 or 1423714_._3_._peg_._671.
- UTP + D-fructose-6-phosphate <-> UDP + H+ + D-fructose-1,6-bisphosphate in the cytosol. UTP:D-fructose-6-phosphate 1-phosphotransferase (EC 2.7.1.11), encoded by 1423714_._3_._peg_._669 or 1423714_._3_._peg_._670 or 1423714_._3_._peg_._671.
- ADP + D-fructose-6-phosphate <-> AMP + 2 H+ + D-fructose-1,6-bisphosphate in the cytosol. ADP:D-fructose-6-phosphate 1-phosphotransferase (EC 2.7.1.146), encoded by 1423714_._3_._peg_._1787 or 1423714_._3_._peg_._1788.
- CTP + D-fructose-6-phosphate <-> H+ + CDP + D-fructose-1,6-bisphosphate in the cytosol. CTP:D-fructose-6-phosphate 1-phosphotransferase (EC 2.7.1.11), encoded by 1423714_._3_._peg_._669 or 1423714_._3_._peg_._670 or 1423714_._3_._peg_._671.
- D-mannose-6-phosphate <-> D-fructose-6-phosphate in the cytosol. D-mannose-6-phosphate aldose-ketose-isomerase (EC 5.3.1.8), encoded by 1423714_._3_._peg_._2650 or 1423714_._3_._peg_._2651 or 1423714_._3_._peg_._2652.
- D-glucose-6-phosphate <-> D-fructose-6-phosphate in the cytosol. D-glucose-6-phosphate aldose-ketose-isomerase (EC 5.3.1.9), encoded by 1423714_._3_._peg_._2555.
- CTP + 1,2-dihexadec-9-enoyl-sn-glycerol 3-phosphate <-> PPi + H+ + CDP-1,2-dihexadec-9-enoylglycerol in the cytosol. CDP-diacylglycerol synthetase (n-C16:1) (EC 2.7.7.41), encoded by 1423714_._3_._peg_._1120.
- CTP + 1,2-dianteisopentadecanoyl-sn-glycerol 3-phosphate <-> PPi + H+ + CDP-1,2-dianteisopentadecanoylglycerol in the cytosol. anteisopentadecanoyl-phosphatidate cytidylyltransferase (EC 2.7.7.41), encoded by 1423714_._3_._peg_._1120.
- 5 H2O + Dextrin -> 6 D-Glucose in the cytosol. Maltodextrin glucosidase (dextrin), encoded by 1423714_._3_._peg_._1519 or 1423714_._3_._peg_._1520 or 1423714_._3_._peg_._1521.
- UDP-glucosamine <-> UDP-galactosamine in the cytosol. UDPglucosamine 4-epimerase (EC 5.1.3.16), encoded by 1423714_._3_._peg_._2209 or 1423714_._3_._peg_._2210 or 1423714_._3_._peg_._2211.
- H2O + Arbutin-6P <-> D-glucose-6-phosphate + Quinol in the cytosol. Arbutin 6-phosphate glucohydrolase (EC 3.2.1.86), encoded by 1423714_._3_._peg_._2227 or 1423714_._3_._peg_._2266 or 1423714_._3_._peg_._2267 or 1423714_._3_._peg_._2298 or 1423714_._3_._peg_._2299 or 1423714_._3_._peg_._2660 or 1423714_._3_._peg_._636 or 1423714_._3_._peg_._637 or 1423714_._3_._peg_._638 or 1423714_._3_._peg_._639.
- H2O + Salicin-6P -> D-glucose-6-phosphate + Saligenin in the cytosol. 6-phospho-beta-glucosidase, encoded by 1423714_._3_._peg_._2227 or 1423714_._3_._peg_._2266 or 1423714_._3_._peg_._2267 or 1423714_._3_._peg_._2298 or 1423714_._3_._peg_._2299 or 1423714_._3_._peg_._2660 or 1423714_._3_._peg_._636 or 1423714_._3_._peg_._637 or 1423714_._3_._peg_._638 or 1423714_._3_._peg_._639.
- Citrate <-> Acetate + Oxaloacetate in the cytosol. citrate oxaloacetate-lyase (forming acetate from the pro-S carboxymethyl group of citrate) (EC 4.1.3.6), encoded by (1423714_._3_._peg_._1567 or 1423714_._3_._peg_._1568) or (1423714_._3_._peg_._1569 or 1423714_._3_._peg_._1570) or (1423714_._3_._peg_._1565 or 1423714_._3_._peg_._1566).
- ATP + Phycite <-> ADP + D-Erythritol 4-phosphate in the cytosol. ATP:erythritol 4-phosphotransferase (EC 2.7.1.27), encoded by 1423714_._3_._peg_._1497 or 1423714_._3_._peg_._1498 or 1423714_._3_._peg_._848 or 1423714_._3_._peg_._849.
- hexadecanoyl-acp + Malonyl-acyl-carrierprotein- -> CO2 + ACP + 3-Oxooctodecanoyl-ACP in the cytosol. 3-Oxooctodecanoyl-ACP:malonyl-[acyl-carrier-protein] C-acyltransferase (decarboxylating) (EC 2.3.1.0), encoded by (1423714_._3_._peg_._2007 or 1423714_._3_._peg_._2008) and (1423714_._3_._peg_._2012 or 1423714_._3_._peg_._2013 or 1423714_._3_._peg_._2014).
- H2O + 5-Hydroxyisourate -> CO2 + H+ + (R)-Allantoin in the cytosol. rxn04132, no gene assigned.
- 24 CDPglycerol + Diglucosyl-1,2 dianteisopentadecanoylglycerol <-> 24 CMP + 24 H+ + Anteisopentadecanoyllipoteichoic acid (n=24), linked, unsubstituted in the cytosol. anteisopentadecanoyl-lipoteichoic acid synthesis (n=24), linked, unsubstituted (EC 2.7.8.12), encoded by 1423714_._3_._peg_._927 or 1423714_._3_._peg_._928 or 1423714_._3_._peg_._929.
- 24 UDP-glucose + Anteisopentadecanoyllipoteichoic acid (n=24), linked, unsubstituted <-> 24 UDP + Anteisopentadecanoyllipoteichoic acid (n=24), linked, glucose substituted in the cytosol. anteisopentadecanoyl-lipoteichoic acid synthesis (n=24), linked, glucose substituted (EC 2.4.1.52), encoded by 1423714_._3_._peg_._917 or 1423714_._3_._peg_._918 or 1423714_._3_._peg_._919.
- 24 ATP + 24 D-Alanine + Anteisopentadecanoyllipoteichoic acid (n=24), linked, unsubstituted -> 24 PPi + 24 AMP + 47 H+ + Anteisopentadecanoyllipoteichoic acid (n=24), linked, D-alanine substituted in the cytosol. anteisopentadecanoyl-lipoteichoic acid synthesis (n=24), unlinked, D-alanine substituted, encoded by 1423714_._3_._peg_._779 or 1423714_._3_._peg_._780.
- ATP + Protein histidine <-> ADP + H+ + Protein N-pros-phosphohistidine in the cytosol. ATP:protein-L-histidine N(pi)-phosphotransferase (EC 2.7.13.1), encoded by 1423714_._3_._peg_._2029.
- CTP + 1,2-dioctadec-11-enoyl-sn-glycerol 3-phosphate <-> PPi + H+ + CDP-1,2-dioctadec-11-enoylglycerol in the cytosol. CDP-diacylglycerol synthetase (n-C18:1) (EC 2.7.7.41), encoded by 1423714_._3_._peg_._1120.
- CMP-N-acetylneuraminate + GM2 <-> CMP + H+ + GD2 in the cytosol. rxn06750 (EC 2.4.99.8), encoded by 1423714_._3_._peg_._530 or 1423714_._3_._peg_._531.
- CTP + 1,2-dihexadecanoyl-sn-glycerol 3-phosphate <-> PPi + H+ + CDP-1,2-dihexadecanoylglycerol in the cytosol. CDP-diacylglycerol synthetase (n-C16:0) (EC 2.7.7.41), encoded by 1423714_._3_._peg_._1120.
- NADH + H+ + 4-methyl-trans-pent-2-enoyl-ACP -> NAD + 4-methyl-pentanoyl-ACP in the cytosol. 4-methyl-trans-pent-2-enoyl-ACP:NAD+ oxidoreductase (A-specific) (EC 1.3.1.0), encoded by 1423714_._3_._peg_._2024.
- Malonyl-acyl-carrierprotein- + 4-methyl-pentanoyl-ACP -> CO2 + ACP + 6-methyl-3-oxo-heptanoyl-ACP in the cytosol. 4-methyl-pentanoyl-ACP:malonyl-[acyl-carrier-protein] C-acyltransferase (decarboxylating) (EC 2.3.1.0), encoded by (1423714_._3_._peg_._2007 or 1423714_._3_._peg_._2008) and (1423714_._3_._peg_._2012 or 1423714_._3_._peg_._2013 or 1423714_._3_._peg_._2014).
- NADH + H+ + 12-methyl-trans-tridec-2-enoyl-ACP -> NAD + 12-methyl-tridecanoyl-ACP in the cytosol. 12-methyl-trans-tridec-2-enoyl-ACP:NAD+ oxidoreductase (A-specific) (EC 1.3.1.0), encoded by 1423714_._3_._peg_._2024.
- Malonyl-acyl-carrierprotein- + 12-methyl-tridecanoyl-ACP -> CO2 + ACP + 14-methyl-3-oxo-pentadecanoyl-ACP in the cytosol. 12-methyl-tridecanoyl-ACP:malonyl-[acyl-carrier-protein] C-acyltransferase (decarboxylating) (EC 2.3.1.0), encoded by (1423714_._3_._peg_._2007 or 1423714_._3_._peg_._2008) and (1423714_._3_._peg_._2012 or 1423714_._3_._peg_._2013 or 1423714_._3_._peg_._2014).
- Protein serine <-> [Protein]-D-serine in the cytosol. [Protein]-L-serine epimerase (EC 5.1.1.16), encoded by 1423714_._3_._peg_._23 or 1423714_._3_._peg_._24 or 1423714_._3_._peg_._25.
- ADP + ribose-5-phosphate <-> Phosphate + ADPribose in the cytosol. ADP:D-ribose-5-phosphate adenylyltransferase (EC 2.7.7.35), encoded by 1423714_._3_._peg_._914 or 1423714_._3_._peg_._915.
- 24 CDPglycerol + Diglucosyl-1,2 diisopentadecanoylglycerol <-> 24 CMP + 24 H+ + Isopentadecanoyllipoteichoic acid (n=24), linked, unsubstituted in the cytosol. isopentadecanoyl-lipoteichoic acid synthesis (n=24), linked, unsubstituted (EC 2.7.8.12), encoded by 1423714_._3_._peg_._927 or 1423714_._3_._peg_._928 or 1423714_._3_._peg_._929.
- 24 UDP-glucose + Isopentadecanoyllipoteichoic acid (n=24), linked, unsubstituted <-> 24 UDP + Isopentadecanoyllipoteichoic acid (n=24), linked, glucose substituted in the cytosol. isopentadecanoyl-lipoteichoic acid synthesis (n=24), linked, glucose substituted (EC 2.4.1.52), encoded by 1423714_._3_._peg_._917 or 1423714_._3_._peg_._918 or 1423714_._3_._peg_._919.
- 24 ATP + 24 D-Alanine + Isopentadecanoyllipoteichoic acid (n=24), linked, unsubstituted -> 24 PPi + 24 AMP + 48 H+ + Isopentadecanoyllipoteichoic acid (n=24), linked, D-alanine substituted in the cytosol. isopentadecanoyl-lipoteichoic acid synthesis (n=24), unlinked, D-alanine substituted, encoded by 1423714_._3_._peg_._779 or 1423714_._3_._peg_._780.
- CMP-N-acetylneuraminate + alpha-N-Acetylneuraminyl-2,3-beta-D-galactosyl-R <-> CMP + H+ + alpha-N-Acetylneuraminyl-2,8-alpha-N-acetylneuraminyl-2,3-beta-D- galactosyl-R in the cytosol. CMP-N-acetylneuraminate:alpha-N-acetylneuraminyl-2,3-beta-D-galactoside alpha-2,8-N-acetylneuraminyltransferase (EC 2.4.99.8), encoded by 1423714_._3_._peg_._530 or 1423714_._3_._peg_._531.
- 3-Lysolecithin <-> 2-Lysolecithin in the cytosol. Lysolecithin 2,3-acylmutase (EC 5.4.1.1), encoded by 1423714_._3_._peg_._1670 or 1423714_._3_._peg_._1671 or 1423714_._3_._peg_._1672.
- CTP + 1,2-diisopentadecanoyl-sn-glycerol 3-phosphate <-> PPi + H+ + CDP-1,2-diisopentadecanoylglycerol in the cytosol. isopentadecanoyl-phosphatidate cytidylyltransferase (EC 2.7.7.41), encoded by 1423714_._3_._peg_._1120.
- H2O + cellobiose 6-phoshate -> D-Glucose + D-glucose-6-phosphate in the cytosol. 6-phospho-beta-D-glucosyl-(1->4)-D-glucose 6-phosphoglucohydrolase (EC 3.2.1.86), encoded by (1423714_._3_._peg_._2227 or 1423714_._3_._peg_._2266 or 1423714_._3_._peg_._2267 or 1423714_._3_._peg_._2298 or 1423714_._3_._peg_._2299 or 1423714_._3_._peg_._2660 or 1423714_._3_._peg_._636 or 1423714_._3_._peg_._637 or 1423714_._3_._peg_._638 or 1423714_._3_._peg_._639) or (1423714_._3_._peg_._2227 or 1423714_._3_._peg_._2266 or 1423714_._3_._peg_._2267 or 1423714_._3_._peg_._2298 or 1423714_._3_._peg_._2299 or 1423714_._3_._peg_._2660 or 1423714_._3_._peg_._636 or 1423714_._3_._peg_._637 or 1423714_._3_._peg_._638 or 1423714_._3_._peg_._639).
- NADH + H+ + 8-methyl-trans-non-2-enoyl-ACP -> NAD + 8-methyl-nonanoyl-ACP in the cytosol. 8-methyl-trans-non-2-enoyl-ACP:NAD+ oxidoreductase (A-specific) (EC 1.3.1.0), encoded by 1423714_._3_._peg_._2024.
- Malonyl-acyl-carrierprotein- + 8-methyl-nonanoyl-ACP -> CO2 + ACP + 10-methyl-3-oxo-undecanoyl-ACP in the cytosol. 8-methyl-nonanoyl-ACP:malonyl-[acyl-carrier-protein] C-acyltransferase (decarboxylating) (EC 2.3.1.0), encoded by (1423714_._3_._peg_._2007 or 1423714_._3_._peg_._2008) and (1423714_._3_._peg_._2012 or 1423714_._3_._peg_._2013 or 1423714_._3_._peg_._2014).
- 24 CDPglycerol + Diglucosyl-1,2 dimyristoylglycerol <-> 24 CMP + 24 H+ + Myristoyllipoteichoic acid (n=24), linked, unsubstituted in the cytosol. myristoyl-lipoteichoic acid synthesis (n=24), linked, unsubstituted (EC 2.7.8.12), encoded by 1423714_._3_._peg_._927 or 1423714_._3_._peg_._928 or 1423714_._3_._peg_._929.
- 24 ATP + 24 D-Alanine + Myristoyllipoteichoic acid (n=24), linked, unsubstituted -> 24 PPi + 24 AMP + 50 H+ + Myristoyllipoteichoic acid (n=24), linked, D-alanine substituted in the cytosol. myristoyl-lipoteichoic acid synthesis (n=24), unlinked, D-alanine substituted, encoded by 1423714_._3_._peg_._779 or 1423714_._3_._peg_._780.
- 24 UDP-glucose + Myristoyllipoteichoic acid (n=24), linked, unsubstituted <-> 24 UDP + Myristoyllipoteichoic acid (n=24), linked, glucose substituted in the cytosol. myristoyl-lipoteichoic acid synthesis (n=24), linked, glucose substituted (EC 2.4.1.52), encoded by 1423714_._3_._peg_._917 or 1423714_._3_._peg_._918 or 1423714_._3_._peg_._919.
- ATP + NH3 + Undecaprenyl-diphospho-N-acetylmuramoyl--N-acetylglucosamine-L-ala-D-glu-meso-2-6-diaminopimeloyl-D-ala-D-ala -> ADP + Phosphate + H+ + Undecaprenyl-diphospho-N-acetylmuramoyl-(N-acetylglucosamine)-L-alanyl-D-glutaminyl-meso-2,6-diaminopimeloyl-D-alanyl-D-alanine in the cytosol. Undecaprenyl-diphospho-N-acetylmuramoyl-(N-acetylglucosamine)- (EC 6.3.1.2), encoded by 1423714_._3_._peg_._2140 or 1423714_._3_._peg_._2141.
- 45 CDPglycerol + N-Acetyl-beta-D-mannosaminyl-1,4-N-acetyl-D- glucosaminyldiphosphoundecaprenol <-> 45 CMP + 45 H+ + Prenol-45n teichoic acid in the cytosol. CDP-glycerol:poly(glycerophosphate) glycerophosphotransferase (EC 2.7.8.12), encoded by (1423714_._3_._peg_._927 or 1423714_._3_._peg_._928 or 1423714_._3_._peg_._929) and (1423714_._3_._peg_._927 or 1423714_._3_._peg_._928 or 1423714_._3_._peg_._929).
- 45 UDP-glucose + Prenol-45n teichoic acid <-> 45 UDP + Prenol-45n teichoic acid-glucose substituted in the cytosol. Poly(glycerol-phosphate) alpha-glucosyltransferase (EC 2.4.1.52), encoded by 1423714_._3_._peg_._917 or 1423714_._3_._peg_._918 or 1423714_._3_._peg_._919.
- 45 ATP + 45 D-Alanine + Prenol-45n teichoic acid -> 45 PPi + 45 AMP + 90 H+ + Prenol-45n teichoic acid-alanine substituted in the cytosol. D-alanine-poly(phosphoribitol) ligase (EC 6.1.1.13), encoded by (1423714_._3_._peg_._779 or 1423714_._3_._peg_._780) and (1423714_._3_._peg_._782 or 1423714_._3_._peg_._783) and (1423714_._3_._peg_._784 or 1423714_._3_._peg_._785).
- AMP + Triphosphate <-> ADP + PPi in the cytosol. adenylate kinase (Inorganic triphosphate), encoded by 1423714_._3_._peg_._170 or 1423714_._3_._peg_._171.
- H2O + 5-Hydroxyisourate -> CO2 + H+ + Allantoin in the cytosol. rxn04133, no gene assigned.
- 24 CDPglycerol + Diglucosyl-1,2 dipalmitoylglycerol <-> 24 CMP + 24 H+ + Palmitoyllipoteichoic acid (n=24), linked, unsubstituted in the cytosol. palmitoyl-lipoteichoic acid synthesis (n=24), linked, unsubstituted (EC 2.7.8.12), encoded by 1423714_._3_._peg_._927 or 1423714_._3_._peg_._928 or 1423714_._3_._peg_._929.
- 24 UDP-glucose + Palmitoyllipoteichoic acid (n=24), linked, unsubstituted <-> 24 UDP + Palmitoyllipoteichoic acid (n=24), linked, glucose substituted in the cytosol. palmitoyl-lipoteichoic acid synthesis (n=24), linked, glucose substituted (EC 2.4.1.52), encoded by 1423714_._3_._peg_._917 or 1423714_._3_._peg_._918 or 1423714_._3_._peg_._919.
- 24 ATP + 24 D-Alanine + Palmitoyllipoteichoic acid (n=24), linked, unsubstituted -> 24 PPi + 24 AMP + 48 H+ + Palmitoyllipoteichoic acid (n=24), linked, D-alanine substituted in the cytosol. palmitoyl-lipoteichoic acid synthesis (n=24), unlinked, D-alanine substituted, encoded by 1423714_._3_._peg_._779 or 1423714_._3_._peg_._780.
- H2O2 + trdrd -> 2 H2O + trdox in the cytosol. hydrogen peroxide reductase (thioredoxin) (EC 1.11.1.-), encoded by Thioredoxin.
- NADH + H+ + trans-Octodec-2-enoyl-ACP -> NAD + Octodecanoyl-ACP in the cytosol. trans-Octodec-2-enoyl-ACP:NAD+ oxidoreductase (A-specific) (EC 1.3.1.0), encoded by 1423714_._3_._peg_._2024.
- CMP-N-acetylneuraminate + GM1 <-> CMP + H+ + GD1b in the cytosol. rxn06759 (EC 2.4.99.8), encoded by 1423714_._3_._peg_._530 or 1423714_._3_._peg_._531.
- CTP + 1,2-ditetradecanoyl-sn-glycerol 3-phosphate <-> PPi + H+ + CDP-1,2-ditetradecanoylglycerol in the cytosol. CDP-diacylglycerol synthetase (n-C14:0) (EC 2.7.7.41), encoded by 1423714_._3_._peg_._1120.
- Isopentenyldiphosphate + all-trans-Hexaprenyl diphosphate -> PPi + H+ + all-trans-Heptaprenyl diphosphate in the cytosol. trans-hexaprenyltranstransferase (EC 2.5.1.-, 2.5.1.30), no gene assigned.
- Isopentenyldiphosphate + all-trans-Heptaprenyl diphosphate -> PPi + H+ + Farnesylfarnesylgeraniol in the cytosol. rxn12008 (EC 2.5.1.-), no gene assigned.
- H2O + Adenosine 3-5-bisphosphate -> Phosphate + AMP in the cytosol. Adenosine 3',5'-bisphosphate 3'-phosphohydrolase (EC 3.1.3.7), no gene assigned.
- O2 + 2-Octaprenyl-6-methoxyphenol -> H2O + 2-Octaprenyl-6-methoxy-1,4-benzoquinone in the cytosol. 2-octaprenyl-6-methoxyphenol hydroxylase, no gene assigned.
- H2O + 30 UDP-glucose + 30 UDP-N-acetyl-D-galactosamine -> 30 UDP + 30 H+ + 30 UMP + tcam in the cytosol. TECA4S, no gene assigned.
- O2 + 2 2-Octaprenylphenol -> 2 2-Octaprenyl-6-hydroxyphenol in the cytosol. 2-octaprenylphenol hydroxylase, no gene assigned.
- ATP + H2CO3 + Holo-[carboxylase] <-> ADP + Phosphate + H+ + Carboxybiotin-carboxyl-carrier protein in the cytosol. biotin-carboxyl-carrier-protein:carbon-dioxide ligase (ADP-forming) (EC 6.3.4.14), encoded by 1423714_._3_._peg_._2018 or 1423714_._3_._peg_._2019.
- Acetyl-CoA + Carboxybiotin-carboxyl-carrier protein -> Malonyl-CoA + Holo-[carboxylase] in the cytosol. Acetyl-CoA:carbon-dioxide ligase (ADP-forming) (EC 6.4.1.2), encoded by 1423714_._3_._peg_._2021 and 1423714_._3_._peg_._2023.
- L-Lactate + Menaquinone 8 -> Pyruvate + Menaquinol 8 in the cytosol. L-Lactate dehydrogenase (menaquinone) (EC 1.1.2.3), encoded by 1423714_._3_._peg_._1556 or 1423714_._3_._peg_._1557 or 1423714_._3_._peg_._2081 or 1423714_._3_._peg_._2119 or 1423714_._3_._peg_._2142.
- S-Adenosyl-homocysteine + H+ + Menaquinone 7 -> S-Adenosyl-L-methionine + 2dmmq7 in the cytosol. S-adenosylmethione:2-demthylmenaquinone methyltransferase (menaquinone 7), no gene assigned.
- S-Adenosyl-L-methionine + 2-Demethylmenaquinone 8 -> S-Adenosyl-homocysteine + H+ + Menaquinone 8 in the cytosol. S-adenosylmethione:2-demethylmenaquinone methyltransferase, no gene assigned.
- NADH + CO2 + PPi + H+ + 2dmmq7 -> NAD + 1-4-Dihydroxy-2-naphthoate + all-trans-Heptaprenyl diphosphate in the cytosol. 1,4-dihydroxy-2-naphthoate octaprenyltransferase, no gene assigned.